Lactobacillus helveticus H9 (Tjmoutinho/Lactobacillus): Porphyrin and chlorophyll metabolism
Organism: Lactobacillus helveticus H9
24 reactions and 1 gene.
The model file names no subsystems; reactions are grouped by the subsystem or pathway that their identifiers have in BiGG, VMH, KEGG or MetaCyc, so a group may be only a fragment of its pathway.

reaction | equation | compartment | EC | gene rule | PMID
L-Glutamate:tRNA(Glu) ligase (AMP-forming) | ATP + L-Glutamate + tRNA-Glu -> PPi + AMP + H+ + L-Glutamyl-tRNA-Glu | cytosol | 6.1.1.17, 6.1.1.24 | 767456_._3_._peg_._339 | -
Fe(II):oxygen oxidoreductase | 2 H2O + 4 fe3 -> O2 + 4 H+ + 4 Fe2+ | cytosol | 1.16.3.1 | - | -
S-Adenosyl-L-methionine:uroporphyrin-III C-methyltransferase | Sirohydrochlorin + Fe2+ -> 2 H+ + Siroheme | cytosol | 4.99.1.4 | - | -
Nicotinate-nucleotide:dimethylbenzimidazole phospho-D-ribosyltransferase | Nicotinate ribonucleotide + Dimethylbenzimidazole -> H+ + Niacin + alpha-Ribazole 5'-phosphate | cytosol | 2.4.2.21 | - | -
alpha-ribazole 5-phosphate phosphatase | H2O + alpha-Ribazole 5'-phosphate -> Phosphate + alpha-Ribazole | cytosol | 3.1.3.73 | - | -
Adenosylcobalamin 5'-phosphate synthase | alpha-Ribazole + Adenosylcobinamide-GDP -> H+ + GMP + Calomide | cytosol | 2.7.8.26 | - | -
ATP:cobinamide Cobeta-adenosyltransferase | ATP + H+ + Cobinamide -> Triphosphate + Adenosyl cobinamide | cytosol | 2.5.1.17 | - | -
ATP:cob(I)yrinic acid-a,c-diamide Cobeta-adenosyltransferase | Triphosphate + Adenosyl cobyrinate diamide -> ATP + H+ + Cob(I)yrinate diamide | cytosol | 2.5.1.17 | - | -
Adenosyl cobinamide kinase | ATP + Adenosyl cobinamide -> ADP + H+ + Adenosyl cobinamide phosphate | cytosol | 2.7.1.156 | - | -
Adenosyl cobinamide phosphate guanyltransferase | GTP + Adenosyl cobinamide phosphate -> PPi + H+ + Adenosylcobinamide-GDP | cytosol | 2.7.7.62 | - | -
adenosylcobyric acid:(R)-1-aminopropan-2-ol ligase (ADP-forming) | ADP + Phosphate + H+ + Adenosyl cobinamide -> ATP + 1-Aminopropan-2-ol + Adenosylcobyric acid | cytosol | 6.3.1.10 | - | -
adenosylcobyric acid synthase (glutamine-hydrolysing) | 4 ADP + 4 Phosphate + 4 L-Glutamate + 4 H+ + Adenosylcobyric acid -> 4 H2O + 4 ATP + 4 L-Glutamine + Adenosyl cobyrinate diamide | cytosol | 6.3.5.10 | - | -
protoheme ferro-lyase (protoporphyrin-forming) | Heme + 2 H+ -> Protoporphyrin + Fe2+ | cytosol | 4.99.1.1 | - | -
Protoporphyrinogen-IX:oxygen oxidoreductase | 6 H2O + 2 Protoporphyrin -> 3 O2 + 2 ProtoporphyrinogenIX | cytosol | 1.3.3.4 | - | -
Coproporphyrinogen:oxygen oxidoreductase(decarboxylating) | 2 H2O + 2 CO2 + ProtoporphyrinogenIX -> O2 + 2 H+ + CoproporphyrinogenIII | cytosol | 1.3.3.3 | - | -
Uroporphyrinogen-III carboxy-lyase | 4 CO2 + CoproporphyrinogenIII -> 4 H+ + UroporphyrinogenIII | cytosol | 4.1.1.37 | - | -
S-Adenosyl-L-methionine:uroporphyrin-III C-methyltransferase | 2 S-Adenosyl-L-methionine + UroporphyrinogenIII -> 2 S-Adenosyl-homocysteine + H+ + Precorrin 2 | cytosol | 2.1.1.107 | - | -
cobalt-precorrin-4 methyltransferase | S-Adenosyl-homocysteine + H+ + Cobalt-precorrin 5 -> S-Adenosyl-L-methionine + Cobalt-precorrin 4 | cytosol | 2.1.1.133 | - | -
precorrin-3B C17-methyltransferase | S-Adenosyl-homocysteine + Cobalt-precorrin 4 -> S-Adenosyl-L-methionine + Cobalt-precorrin 3 | cytosol | 2.1.1.131 | - | -
S-Adenosyl-L-methionine:uroporphyrin-III C-methyltransferase | NAD + Precorrin 2 -> NADH + 2 H+ + Sirohydrochlorin | cytosol | 1.3.1.76 | - | -
sirohydrochlorin cobalt-lyase | 2 H+ + Cobalt-precorrin 2 -> Co2+ + Sirohydrochlorin | cytosol | 4.99.1.3 | - | -
cobyrinate:L-glutamine amido-ligase (ADP-forming) | 2 ADP + 2 Phosphate + 2 L-Glutamate + 2 H+ + Cob(II)yrinate diamide -> 2 H2O + 2 ATP + 2 L-Glutamine + Cobyrinate | cytosol | 6.3.5.11 | - | -
precorrin-8X methylmutase | Cobyrinate -> 2 H+ + Cobalt-precorrin 8 | cytosol | 5.4.1.2, 5.4.99.60 | - | -
precorrin-6A reductase | NADP + Cobalt-precorrin 6B -> NADPH + H+ + Cobalt-precorrin 6 | cytosol | 1.3.1.54 | - | -